EMBL GEMs Catenibacterium mitsuokai DSM 15897: Amino Acid Metabolism
Organism: Catenibacterium mitsuokai DSM 15897
4 reactions and 4 genes.
The model file names no subsystems; reactions are grouped by the subsystem or pathway that their identifiers have in BiGG, VMH, KEGG or MetaCyc, so a group may be only a fragment of its pathway.

1. Carboxyspermidine dehydrogenase, EC 1.5.1.43
   L-Aspartate 4-semialdehyde + H+ + NADPH + Putrescine → H2O + NADP+ + Carboxyspermidine  (cytosol)
   Genes: NQ499_RS03480 [WP_006505666_1]

2. Carboxynorspermidine decarboxylase, EC 4.1.1.96
   H+ + Carboxyspermidine → CO2 + Spermidine  (cytosol)
   Genes: nspC [WP_006505665_1]

3. Pyridoxal-5-phosphate synthase
   Glyceraldehyde 3-phosphate + L-Glutamine + Alpha-D-Ribose 5-phosphate → L-Glutamate + H+ + 3 H2O + Phosphate + Pyridoxal 5'-phosphate  (cytosol)

4. Ornithine transacetylase, EC 2.3.1.35
   N2-Acetyl-L-ornithine + L-Glutamate ⇌ N-Acetyl-L-glutamate + Ornithine  (cytosol)
   Genes: NQ499_RS11295 [WP_006505520_1] or argJ [WP_006506233_1]